pyrimidine deoxyribonucleotide phosphorylation in Phocaeicola plebeius DSM 17135
Subsystem of Generated by homology with MetaCyc database (JunGeng/Microbiota-D3), a genome-scale metabolic model of Phocaeicola plebeius DSM 17135. It holds 3 reactions and 3 genes.

- ATP + dTDP → ADP + dTTP in the system. dTDP kinase (EC 2.7.4.6), encoded by BACPLE_RS05720 [WP_007559755.1] or ndk [WP_007564057.1].
- ATP + dCMP → ADP + dCDP in the system. dCMP kinase (EC 2.7.4.25, 2.7.4.14, 2.7.4.13), encoded by cmk [WP_007563375.1].
- ATP + dCDP → ADP + dCTP in the system. dCDP kinase (EC 2.7.4.6), encoded by BACPLE_RS05720 [WP_007559755.1] or ndk [WP_007564057.1].